Mismatch repair - Methanocaldococcus lauensis SG7
KEGG pathway mesg03430
Organism: Methanocaldococcus lauensis SG7 (Prokaryotes > Archaea > Methanobacteriota > Methanocaldococcus)
The steps and any description are KEGG's general ones. This genome's genes are matched to them by orthology.
Class: Genetic Information Processing > Replication and repair

[Genes]
  mutS (MLAUSG7_0948): DNA mismatch repair protein MutS [K03555]
  MLAUSG7_0327: Single-stranded-DNA-specific exonuclease recJ [K07462; EC 3.1.-.-]
  recJ (MLAUSG7_1368): Single-stranded-DNA-specific exonuclease RecJ [K07462; EC 3.1.-.-]
  pcn (MLAUSG7_0483): DNA polymerase sliding clamp [K04802]
  rpa (MLAUSG7_0934): Replication factor [K07466]
  lig (MLAUSG7_0395): DNA ligase [K10747; EC 6.5.1.1, 6.5.1.6, 6.5.1.7]
